One subsystem of AGORA2 Salmonella enterica subsp enterica serovar Enteritidis str 639016 6, a genome-scale metabolic model of Salmonella enterica subsp enterica serovar Enteritidis str 639016 6, version 2.01: 11 reactions and 2 genes.

1. 5-aminosalicylic acid acetylation
   5-Aminosalicylic Acid (Mesalamine) + Acetyl-CoA → N-Acetyl-5-Aminosalicylic Acid + CoA  (cytosol)
   Genes: 887065.3.4143_48.peg

2. Chloramphenicol Microbiota nitroreduction, periplasmatic
   Chloramphenicol [periplasm] + H+ [cytosol] + NADPH [cytosol] ⇌ H2O [cytosol] + NADP+ [cytosol] + Nitrosochloramphenicol [periplasm]

3. Cytochrome Cbb3 oxidase (Ubiquinol), periplasmatic
   4 H+ [cytosol] + 0.5 O2 [cytosol] + Ubiquinol-8 [cytosol] → H2O [cytosol] + 4 H+ [periplasm] + Ubiquinone-8 [cytosol]

4. Clonazepam Microbiota nitroreduction, periplasmatic
   Clonazepam [periplasm] + 3 H+ [cytosol] + 3 NADPH [cytosol] ⇌ 7-Aminoclonazepam [periplasm] + 2 H2O [cytosol] + 3 NADP+ [cytosol]

5. Cytosine Deaminase (5-Fluorocytosine)
   5-Fluorocytosine + H2O + H+ → 5-Fluorouracil + Ammonium  (cytosol)
   Genes: 887065.3.218.peg

6. H+/K+ Gastric/Non-Gastric P-ATPase And ABC ATPase, periplasmatic, EC 3.6.3.10, 3.6.3.12
   ATP [cytosol] + H2O [cytosol] + potassium [periplasm] → ADP [cytosol] + H+ [periplasm] + potassium [cytosol] + phosphate [cytosol]

7. 5-aminosalicylic acid acetylation
   Acetyl-CoA + Isoniazid ⇌ N-Acetylisoniazid + CoA  (cytosol)
   Genes: 887065.3.4143_48.peg

8. Nitrazepam Microbiota nitroreduction, periplasmatic
   3 H+ [periplasm] + 3 NADPH [cytosol] + Nitrazepam, Benzalin, Neozepam [periplasm] ⇌ 7-Amino Nitrozepam [periplasm] + 2 H2O [periplasm] + 3 NADP+ [cytosol]

9. Selenate reductase (2-demethylmenaquinone), periplasmatic
   2-Demethylmenaquinol 8 [cytosol] + selenate [periplasm] → 2-Demethylmenaquinone 8 [cytosol] + H2O [periplasm] + selenite [periplasm]

10. Selenate reductase (Menaquinol), periplasmatic
   Menaquinol 8 [cytosol] + selenate [periplasm] → H2O [periplasm] + Menaquinone 8 [cytosol] + selenite [periplasm]

11. NAD(P) transhydrogenase, periplasmatic, EC 1.6.1.1
   2 H+ [periplasm] + NADH [cytosol] + NADP+ [cytosol] → 2 H+ [cytosol] + NAD+ [cytosol] + NADPH [cytosol]

Genes: 887065.3.4143_48.peg, 887065.3.218.peg

Subsystem: Drug metabolism